Viral life cycle - HIV-1 - Helicobacter pylori 52
KEGG pathway hpz03250
Organism: Helicobacter pylori 52 (Prokaryotes > Bacteria > Campylobacterota > Helicobacter)
Genes are placed on KEGG's reference pathway by orthology. The organism may not use every step.
Class: Genetic Information Processing > Information processing in viruses

Genes
- ppi (HPKB_1342): peptidyl-prolyl cis-trans isomerase B, cyclosporin-type rotamase (ppi) [K03767; EC 5.2.1.8]
